AGORA2 Staphylococcus aureus M0633: Glycerophospholipid metabolism (part 1 of 2)
Organism: Staphylococcus aureus M0633
161 reactions and 23 genes.

- 14-methyl-hexa-decanoyl-ACP + Coenzyme A <=> acyl carrier protein + fa12coa,Anteiso-C17:0 CoA Anteisoheptadecanoyl-CoA in the cytosol. 14-methyl-hexa-decanoyl-ACP[acyl-carrier-protein] transferase (EC 2.3.1.180), encoded by UIQ_RS09405. MetaNetX MNXR53361.
- 2-methylbutanoyl-CoA(4-) + acyl carrier protein <=> 2-methylbutanoyl-ACP,2-methylbutyryl-ACP + Coenzyme A in the cytosol. 2-methylbutanoyl-CoA[acyl-carrier-protein] transferase (EC 2.3.1.180), encoded by UIQ_RS09405. MetaNetX MNXR53357.
- 12-methyl-tetra-decanoyl-ACP + Coenzyme A <=> acyl carrier protein + fa4coa,Anteiso-C15:0 CoA Anteisopentadecanoyl-CoA in the cytosol. 12-methyl-tetra-decanoyl-ACP[acyl-carrier-protein] transferase (EC 2.3.1.180), encoded by UIQ_RS09405. MetaNetX MNXR53360.
- acyl carrier protein + isobutyryl-CoA(4-) <=> 2-methylpropionyl-ACP,isobutyryl-ACP + Coenzyme A in the cytosol. 2-methylpropionyl-CoA[acyl-carrier-protein] transferase (EC 2.3.1.180), encoded by UIQ_RS09405. MetaNetX MNXR53359.
- 14-methyl-pentadecanoyl-ACP + Coenzyme A <=> acyl carrier protein + fa6coa,Iso-C16:0 CoA Isohexadecanoyl-CoA in the cytosol. 14-methyl-pentadecanoyl-ACP[acyl-carrier-protein] transferase (EC 2.3.1.180), encoded by UIQ_RS09405. MetaNetX MNXR53365.
- 15-methyl-hexa-decanoyl-ACP + Coenzyme A <=> acyl carrier protein + fa11coa, Iso-C17:0 CoA Isoheptadecanoyl-CoA in the cytosol. 15-methyl-hexa-decanoyl-ACP[acyl-carrier-protein] transferase (EC 2.3.1.180), encoded by UIQ_RS09405. MetaNetX MNXR53363.
- 13-methyl-tetra-decanoyl-ACP + Coenzyme A <=> acyl carrier protein + fa3coa,Iso-C15:0 CoA Isopentadecanoyl-CoA in the cytosol. 13-methyl-tetra-decanoyl-ACP[acyl-carrier-protein] transferase (EC 2.3.1.180), encoded by UIQ_RS09405. MetaNetX MNXR53362.
- 12-methyl-tridecanoyl-ACP + Coenzyme A <=> acyl carrier protein + fa1coa,Iso-C14:0 CoA Isotetradecanoyl-CoA in the cytosol. 12-methyl-tridecanoyl-ACP[acyl-carrier-protein] transferase (EC 2.3.1.180), encoded by UIQ_RS09405. MetaNetX MNXR53364.
- acyl carrier protein + Isovaleryl-CoA <=> 3-methylbutanoyl-ACP,isovaleryl-ACP + Coenzyme A in the cytosol. 3-methylbutanoyl-CoA[acyl-carrier-protein] transferase (EC 2.3.1.180), encoded by UIQ_RS09405. MetaNetX MNXR53358.
- Coenzyme A + Palmitoyl-ACP (n-C16:0ACP) <=> acyl carrier protein + Palmitoyl-CoA (n-C16:0CoA) in the cytosol. hexadecanoyl-ACP[acyl-carrier-protein] transferase (EC 2.3.1.180), encoded by UIQ_RS09405. MetaNetX MNXR78083.
- Coenzyme A + Octadecanoyl-ACP (n-C18:0ACP) <=> acyl carrier protein + Stearoyl-CoA (n-C18:0CoA) in the cytosol. stearyl-ACP[acyl-carrier-protein] transferase (EC 2.3.1.180), encoded by UIQ_RS09405. MetaNetX MNXR53368.
- Coenzyme A + Myristoyl-ACP (n-C14:0ACP) <=> acyl carrier protein + Tetradecanoyl-CoA (n-C14:0CoA) in the cytosol. tetradecanoyl-ACP[acyl-carrier-protein] transferase (EC 2.3.1.180), encoded by UIQ_RS09405. MetaNetX MNXR53366.
- 1-tetradecanoyl-sn-glycerol 3-phosphate + Tetradecanoyl-CoA (n-C14:0CoA) => Coenzyme A + 1,2-ditetradecanoyl-sn-glycerol 3-phosphate in the cytosol. myristoyl-1-acylglycerol-3-phosphate O-acyltransferase (EC 2.3.1.51), encoded by UIQ_RS12445. MetaNetX MNXR94333.
- CTP + proton + 1,2-ditetradecanoyl-sn-glycerol 3-phosphate => CDP-1,2-ditetradecanoylglycerol + Diphosphate in the cytosol. CDP-diacylglycerol synthetase (n-C14:0) (EC 2.7.7.41), encoded by UIQ_RS09590. MetaNetX MNXR82152.
- CDP-1,2-ditetradecanoylglycerol + Glycerol 3-phosphate => CMP + proton + Phosphatidylglycerophosphate (ditetradecanoyl, n-C14:0) in the cytosol. Phosphatidylglycerol synthase (n-C14:0) (EC 2.7.8.5), encoded by UIQ_RS09700. MetaNetX MNXR69693.
- 1-octadecanoyl-sn-glycerol 3-phosphate + Stearoyl-CoA (n-C18:0CoA) => Coenzyme A + 1,2-dioctadecanoyl-sn-glycerol 3-phosphate in the cytosol. stearoyl-1-acylglycerol-3-phosphate O-acyltransferase (EC 2.3.1.51), encoded by UIQ_RS12445. MetaNetX MNXR94334.
- CTP + proton + 1,2-dioctadecanoyl-sn-glycerol 3-phosphate => CDP-1,2-dioctadecanoylglycerol + Diphosphate in the cytosol. CDP-diacylglycerol synthetase (n-C18:0) (EC 2.7.7.41), encoded by UIQ_RS09590. MetaNetX MNXR82154.
- CDP-1,2-dioctadecanoylglycerol + Glycerol 3-phosphate => CMP + proton + Phosphatidylglycerophosphate (dioctadecanoyl, n-C18:0) in the cytosol. Phosphatidylglycerol synthase (n-C18:0) (EC 2.7.8.5), encoded by UIQ_RS09700. MetaNetX MNXR69698.
- Water + Phosphatidylglycerophosphate (dioctadecanoyl, n-C18:0) => Phosphatidylglycerol (dioctadecanoyl, n-C18:0) + hydrogenphosphate in the cytosol. phosphatidylglycerol phosphate phosphatase (n-C18:0) (EC 3.1.3.27), no gene assigned. MetaNetX MNXR69686.
- 2 Phosphatidylglycerol (dioctadecanoyl, n-C18:0) <=> cardiolipin (tetraoctadecanoyl, n-C18:0) + Glycerol in the cytosol. stearoyl-cardiolipin synthase (EC 2.7.8.-), encoded by UIQ_RS10010 or UIQ_RS14550. MetaNetX MNXR80555.
- 2 Phosphatidylglycerol (ditetradecanoyl, n-C14:0) <=> cardiolipin (tetratetradecanoyl, n-C14:0) + Glycerol in the cytosol. myristoyl-cardiolipin synthase (EC 2.7.8.-), encoded by UIQ_RS14550 or UIQ_RS10010. MetaNetX MNXR94338.
- 2 Phosphatidylglycerol (dihexadecanoyl, n-C16:0) <=> cardiolipin (tetrahexadecanoyl, n-C16:0) + Glycerol in the cytosol. palmitoyl-cardiolipin synthase (EC 2.7.8.-), encoded by UIQ_RS14550 or UIQ_RS10010. MetaNetX MNXR80553.
- 2 Phosphatidylglycerol (12-methyl-tetradecanoyl, anteiso-C15) <=> cardiolipin (12-methyl-tetradecanoyl, anteiso-C15) + Glycerol in the cytosol. anteisopentadecanoyl-cardiolipin synthase (EC 2.7.8.-), encoded by UIQ_RS14550 or UIQ_RS10010. MetaNetX MNXR80560.
- 2 Phosphatidylglycerol (14-methyl-hexadecanoyl, anteiso-C17) <=> cardiolipin (14-methyl-hexadecanoyl, anteiso-C17) + Glycerol in the cytosol. anteisoheptadecanoyl-cardiolipin synthase (EC 2.7.8.-), encoded by UIQ_RS14550 or UIQ_RS10010. MetaNetX MNXR80557.
- 2 Phosphatidylglycerol (12-methyltridecanoyl, iso-C14) <=> cardiolipin (12-methyl-tridecanoyl, iso-C14) + Glycerol in the cytosol. isotetradecanoyl-cardiolipin synthase (EC 2.7.8.-), encoded by UIQ_RS14550 or UIQ_RS10010. MetaNetX MNXR80558.
- 2 Phosphatidylglycerol (13-methyltetradecanoyl, iso-C15) <=> cardiolipin (13-methyl-tetradecanoyl, iso-C15) + Glycerol in the cytosol. isopentadecanoyl-cardiolipin synthase (EC 2.7.8.-), encoded by UIQ_RS10010 or UIQ_RS14550. MetaNetX MNXR80559.
- 2 Phosphatidylglycerol (14-methylpentadecanoyl, iso-C16) <=> cardiolipin (14-methyl-pentadecanoyl, iso-C16) + Glycerol in the cytosol. isohexadecanoyl-cardiolipin synthase (EC 2.7.8.-), encoded by UIQ_RS10010 or UIQ_RS14550. MetaNetX MNXR80561.
- 2 Phosphatidylglycerol (15-methyl-hexadecanoyl, iso-C17) <=> cardiolipin (15-methyl-hexadecanoyl, iso-C17) + Glycerol in the cytosol. isoheptadecanoyl-cardiolipin synthase (EC 2.7.8.-), encoded by UIQ_RS10010 or UIQ_RS14550. MetaNetX MNXR80556.
- ATP + Glycerol => ADP + Glycerol 3-phosphate + proton in the cytosol. Glycerol Kinase (EC 2.7.1.30), encoded by UIQ_RS09780. Rhea 21647; KEGG R00847; MetaNetX MNXR100348.
- Dodecanoyl-ACP (n-C12:0ACP) + Glycerol 3-phosphate => 1-acyl-sn-glycerol 3-phosphate(2-) + acyl carrier protein in the cytosol. glycerol-3-phosphate acyltransferase (C12:0) (EC 2.3.1.15), encoded by UIQ_RS10195 and UIQ_RS09400. MetaNetX MNXR55513.
- 1-acyl-sn-glycerol 3-phosphate(2-) + Dodecanoyl-ACP (n-C12:0ACP) => acyl carrier protein + 1,2-didodecanoyl-sn-glycerol 3-phosphate in the cytosol. 1-tetradecanoyl-sn-glycerol 3-phosphate O-acyltransferase (n-C12:0) (EC 2.3.1.51), encoded by UIQ_RS12445. MetaNetX MNXR68311.
- CTP + proton + 1,2-didodecanoyl-sn-glycerol 3-phosphate => CDP-1,2-didodecanoylglycerol + Diphosphate in the cytosol. CDP-diacylglycerol synthetase (n-C12:0) (EC 2.7.7.41), encoded by UIQ_RS09590. MetaNetX MNXR68647.
- CDP-1,2-didodecanoylglycerol + Glycerol 3-phosphate => CMP + proton + Phosphatidylglycerophosphate (didodecanoyl, n-C12:0) in the cytosol. Phosphatidylglycerol synthase (n-C12:0) (EC 2.7.8.5), encoded by UIQ_RS09700. MetaNetX MNXR69692.
- 1-acyl-sn-glycerol 3-phosphate(2-) + Water => laurate + Glycerol 3-phosphate + proton in the cytosol. Lysophospholipase L1 (2-acylglycerophosphotidate, n-C12:0) (EC 3.1.1.5), encoded by UIQ_RS12660 or UIQ_RS09790. MetaNetX MNXR3269.
- Glycerol 3-phosphate + Myristoyl-ACP (n-C14:0ACP) => 1-tetradecanoyl-sn-glycerol 3-phosphate + acyl carrier protein in the cytosol. glycerol-3-phosphate acyltransferase (C14:0) (EC 2.3.1.15), encoded by UIQ_RS10195 and UIQ_RS09400. MetaNetX MNXR69065.
- 1-tetradecanoyl-sn-glycerol 3-phosphate + Myristoyl-ACP (n-C14:0ACP) => acyl carrier protein + 1,2-ditetradecanoyl-sn-glycerol 3-phosphate in the cytosol. 1-tetradecanoyl-sn-glycerol 3-phosphate O-acyltransferase (n-C14:0) (EC 2.3.1.51), encoded by UIQ_RS12445. MetaNetX MNXR81582.
- 1-tetradecanoyl-sn-glycerol 3-phosphate + Water => Glycerol 3-phosphate + proton + tetradecanoate (n-C14:0) in the cytosol. Lysophospholipase L1 (2-acylglycerophosphotidate, n-C14:0) (EC 3.1.1.5), encoded by UIQ_RS12660 or UIQ_RS09790. MetaNetX MNXR3270.
- Glycerol 3-phosphate + cis-tetradec-7-enoyl-[acyl-carrier protein] (n-C14:1) => 1-tetradec-7-enoyl-sn-glycerol 3-phosphate + acyl carrier protein in the cytosol. glycerol-3-phosphate acyltransferase (C14:1) (EC 2.3.1.15), encoded by UIQ_RS10195 and UIQ_RS09400. MetaNetX MNXR69066.
- 1-tetradec-7-enoyl-sn-glycerol 3-phosphate + cis-tetradec-7-enoyl-[acyl-carrier protein] (n-C14:1) => acyl carrier protein + 1,2-ditetradec-7-enoyl-sn-glycerol 3-phosphate in the cytosol. 1-tetradec-7-enoyl-sn-glycerol 3-phosphate O-acyltransferase (n-C14:1) (EC 2.3.1.51), encoded by UIQ_RS12445. MetaNetX MNXR68313.
- CTP + proton + 1,2-ditetradec-7-enoyl-sn-glycerol 3-phosphate => CDP-1,2-ditetradec-7-enoylglycerol + Diphosphate in the cytosol. CDP-diacylglycerol synthetase (n-C14:1) (EC 2.7.7.41), encoded by UIQ_RS09590. MetaNetX MNXR68649.
- CDP-1,2-ditetradec-7-enoylglycerol + Glycerol 3-phosphate => CMP + proton + Phosphatidylglycerophosphate (ditetradec-7-enoyl, n-C14:1) in the cytosol. Phosphatidylglycerol synthase (n-C14:1) (EC 2.7.8.5), encoded by UIQ_RS09700. MetaNetX MNXR69694.
- 1-tetradec-7-enoyl-sn-glycerol 3-phosphate + Water => Glycerol 3-phosphate + proton + tetradecenoate (n-C14:1) in the cytosol. Lysophospholipase L1 (2-acylglycerophosphotidate, n-C14:1) (EC 3.1.1.5), encoded by UIQ_RS12660 or UIQ_RS09790. MetaNetX MNXR69333.
- Glycerol 3-phosphate + Palmitoyl-ACP (n-C16:0ACP) => 1-hexadecanoyl-sn-glycerol 3-phosphate + acyl carrier protein in the cytosol. glycerol-3-phosphate acyltransferase (C16:0) (EC 2.3.1.15), encoded by UIQ_RS09400 and UIQ_RS10195. MetaNetX MNXR69067.
- 1-hexadecanoyl-sn-glycerol 3-phosphate + Palmitoyl-CoA (n-C16:0CoA) => Coenzyme A + 1,2-dihexadecanoyl-sn-glycerol 3-phosphate in the cytosol. palmitoyl-1-acylglycerol-3-phosphate O-acyltransferase (EC 2.3.1.51), encoded by UIQ_RS12445. MetaNetX MNXR94332.
- CTP + proton + 1,2-dihexadecanoyl-sn-glycerol 3-phosphate => CDP-1,2-dihexadecanoylglycerol + Diphosphate in the cytosol. CDP-diacylglycerol synthetase (n-C16:0) (EC 2.7.7.41), encoded by UIQ_RS09590. MetaNetX MNXR82153.
- CDP-1,2-dihexadecanoylglycerol + Glycerol 3-phosphate => CMP + proton + Phosphatidylglycerophosphate (dihexadecanoyl, n-C16:0) in the cytosol. Phosphatidylglycerol synthase (n-C16:0) (EC 2.7.8.5), encoded by UIQ_RS09700. MetaNetX MNXR69695.
- 1-hexadecanoyl-sn-glycerol 3-phosphate + Palmitoyl-ACP (n-C16:0ACP) => acyl carrier protein + 1,2-dihexadecanoyl-sn-glycerol 3-phosphate in the cytosol. 1-hexadecanoyl-sn-glycerol 3-phosphate O-acyltransferase (n-C16:0) (EC 2.3.1.51), encoded by UIQ_RS12445. MetaNetX MNXR81583.
- 1-hexadecanoyl-sn-glycerol 3-phosphate + Water => Glycerol 3-phosphate + proton + Hexadecanoate (n-C16:0) in the cytosol. Lysophospholipase L1 (2-acylglycerophosphotidate, n-C16:0) (EC 3.1.1.5), encoded by UIQ_RS12660 or UIQ_RS09790. MetaNetX MNXR69334.
- Glycerol 3-phosphate + cis-hexadec-9-enoyl-[acyl-carrier protein] (n-C16:1) => 1-hexadec-9-enoyl-sn-glycerol 3-phosphate + acyl carrier protein in the cytosol. glycerol-3-phosphate acyltransferase (C16:1) (EC 2.3.1.15), encoded by UIQ_RS10195 and UIQ_RS09400. MetaNetX MNXR82925.
- 1-hexadec-9-enoyl-sn-glycerol 3-phosphate + cis-hexadec-9-enoyl-[acyl-carrier protein] (n-C16:1) => acyl carrier protein + 1,2-dihexadec-9-enoyl-sn-glycerol 3-phosphate in the cytosol. 1-hexadec-7-enoyl-sn-glycerol 3-phosphate O-acyltransferase (n-C16:1) (EC 2.3.1.51), encoded by UIQ_RS12445. MetaNetX MNXR81585.
- CTP + proton + 1,2-dihexadec-9-enoyl-sn-glycerol 3-phosphate => CDP-1,2-dihexadec-9-enoylglycerol + Diphosphate in the cytosol. CDP-diacylglycerol synthetase (n-C16:1) (EC 2.7.7.41), encoded by UIQ_RS09590. MetaNetX MNXR68652.
- CDP-1,2-dihexadec-9-enoylglycerol + Glycerol 3-phosphate => CMP + proton + Phosphatidylglycerophosphate (dihexadec-9-enoyl, n-C16:1) in the cytosol. Phosphatidylglycerol synthase (n-C16:1) (EC 2.7.8.5), encoded by UIQ_RS09700. MetaNetX MNXR69697.
- 1-hexadec-9-enoyl-sn-glycerol 3-phosphate + Water => Glycerol 3-phosphate + proton + Hexadecenoate (n-C16:1) in the cytosol. Lysophospholipase L1 (2-acylglycerophosphotidate, n-C16:1) (EC 3.1.1.5), encoded by UIQ_RS12660 or UIQ_RS09790. MetaNetX MNXR80380.
- Glycerol 3-phosphate + Octadecanoyl-ACP (n-C18:0ACP) => 1-octadecanoyl-sn-glycerol 3-phosphate + acyl carrier protein in the cytosol. glycerol-3-phosphate acyltransferase (C18:0) (EC 2.3.1.15), encoded by UIQ_RS10195 and UIQ_RS09400. MetaNetX MNXR82926.
- 1-octadecanoyl-sn-glycerol 3-phosphate + Octadecanoyl-ACP (n-C18:0ACP) => acyl carrier protein + 1,2-dioctadecanoyl-sn-glycerol 3-phosphate in the cytosol. 1-octadecanoyl-sn-glycerol 3-phosphate O-acyltransferase (n-C18:0) (EC 2.3.1.51), encoded by UIQ_RS12445. MetaNetX MNXR81586.
- Water + 1,2-dioctadecanoyl-sn-glycerol 3-phosphate => 1,2-Diacyl-sn-glycerol (dioctadecanoyl, n-C18:0) + hydrogenphosphate in the cytosol. Phosphatidate phosphatase (n-C18:0) (EC 3.1.3.4), no gene assigned. MetaNetX MNXR94236.
- 1,2-Diacyl-sn-glycerol (dioctadecanoyl, n-C18:0) + ATP => ADP + proton + 1,2-dioctadecanoyl-sn-glycerol 3-phosphate in the cytosol. diacylglycerol kinase (n-C18:0) (EC 2.7.1.107), encoded by UIQ_RS11645. MetaNetX MNXR94183.
- 1-octadecanoyl-sn-glycerol 3-phosphate + Water => Glycerol 3-phosphate + proton + octadecanoate (n-C18:0) in the cytosol. Lysophospholipase L1 (2-acylglycerophosphotidate, n-C18:0) (EC 3.1.1.5), encoded by UIQ_RS09790 or UIQ_RS12660. MetaNetX MNXR69336.
- Glycerol 3-phosphate + cis-octadec-11-enoyl-[acyl-carrier protein] (n-C18:1) => 1-octadec-11-enoyl-sn-glycerol 3-phosphate + acyl carrier protein in the cytosol. glycerol-3-phosphate acyltransferase (C18:1) (EC 2.3.1.15), encoded by UIQ_RS09400 and UIQ_RS10195. MetaNetX MNXR82928.
- 1-octadec-11-enoyl-sn-glycerol 3-phosphate + cis-octadec-11-enoyl-[acyl-carrier protein] (n-C18:1) => acyl carrier protein + 1,2-dioctadec-11-enoyl-sn-glycerol 3-phosphate in the cytosol. 1-octadec-7-enoyl-sn-glycerol 3-phosphate O-acyltransferase (n-C18:1) (EC 2.3.1.51), encoded by UIQ_RS12445. MetaNetX MNXR81588.
- CTP + proton + 1,2-dioctadec-11-enoyl-sn-glycerol 3-phosphate => CDP-1,2-dioctadec-11-enoylglycerol + Diphosphate in the cytosol. CDP-diacylglycerol synthetase (n-C18:1) (EC 2.7.7.41), encoded by UIQ_RS09590. MetaNetX MNXR68654.
- CDP-1,2-dioctadec-11-enoylglycerol + Glycerol 3-phosphate => CMP + proton + Phosphatidylglycerophosphate (dioctadec-11-enoyl, n-C18:1) in the cytosol. Phosphatidylglycerol synthase (n-C18:1) (EC 2.7.8.5), encoded by UIQ_RS09700. MetaNetX MNXR69699.
- 1-octadec-11-enoyl-sn-glycerol 3-phosphate + Water => Glycerol 3-phosphate + proton + octadecenoate (n-C18:1) in the cytosol. Lysophospholipase L1 (2-acylglycerophosphotidate, n-C18:1) (EC 3.1.1.5), encoded by UIQ_RS09790 or UIQ_RS12660. MetaNetX MNXR69337.
- fa4coa,Anteiso-C15:0 CoA Anteisopentadecanoyl-CoA + Glycerol 3-phosphate + proton => 1-anteisopentadecanoyl-sn-glycerol 3-phosphate (12-methyl-tetradecanoyl, anteiso-C15) + Coenzyme A in the cytosol. anteisopentadecanoyl-glycerol-3-phosphate O-acyltransferase (EC 2.3.1.15), encoded by UIQ_RS10195 and UIQ_RS09400. MetaNetX MNXR28666.
- 1-anteisopentadecanoyl-sn-glycerol 3-phosphate (12-methyl-tetradecanoyl, anteiso-C15) + fa4coa,Anteiso-C15:0 CoA Anteisopentadecanoyl-CoA => Coenzyme A + proton + 1,2-dianteisopentadecanoyl-sn-glycerol 3-phosphate (12-methyl-tetradecanoyl, anteiso-C15) in the cytosol. anteisopentadecanoyl-1-acylglycerol-3-phosphate O-acyltransferase (EC 2.3.1.51), encoded by UIQ_RS12445. MetaNetX MNXR28675.
- CTP + proton + 1,2-dianteisopentadecanoyl-sn-glycerol 3-phosphate (12-methyl-tetradecanoyl, anteiso-C15) => CDP-1,2-dianteisopentadecanoylglycerol (12-methyl-tetradecanoyl, anteiso-C15) + Diphosphate in the cytosol. anteisopentadecanoyl-phosphatidate cytidylyltransferase (EC 2.7.7.41), encoded by UIQ_RS09590. MetaNetX MNXR80505.
- CDP-1,2-dianteisopentadecanoylglycerol (12-methyl-tetradecanoyl, anteiso-C15) + Glycerol 3-phosphate => CMP + proton + Phosphatidylglycerophosphate (12-methyl-tetradecanoyl, anteiso-C15) in the cytosol. anteisopentadecanoyl-CDPdiacylglycerolsn-glycerol-3-phosphate 3-phosphatidyltransferase (EC 2.7.8.5), encoded by UIQ_RS09700. MetaNetX MNXR28720.
- fa12coa,Anteiso-C17:0 CoA Anteisoheptadecanoyl-CoA + Glycerol 3-phosphate => 1-anteisoheptadecanoyl-sn-glycerol 3-phosphate (14-methyl-hexadecanoyl, anteiso-C17) + Coenzyme A in the cytosol. anteisoheptadecanoyl-glycerol-3-phosphate O-acyltransferase (EC 2.3.1.15), encoded by UIQ_RS09400 and UIQ_RS10195. MetaNetX MNXR28663.
- 1-anteisoheptadecanoyl-sn-glycerol 3-phosphate (14-methyl-hexadecanoyl, anteiso-C17) + fa12coa,Anteiso-C17:0 CoA Anteisoheptadecanoyl-CoA => Coenzyme A + 1,2-dianteisoheptadecanoyl-sn-glycerol 3-phosphate (14-methyl-hexadecanoyl, anteiso-C17) in the cytosol. anteisoheptadecanoyl-1-acylglycerol-3-phosphate O-acyltransferase (EC 2.3.1.51), encoded by UIQ_RS12445. MetaNetX MNXR28671.
- CTP + proton + 1,2-dianteisoheptadecanoyl-sn-glycerol 3-phosphate (14-methyl-hexadecanoyl, anteiso-C17) => CDP-1,2-dianteisoheptadecanoylglycerol (14-methyl-hexadecanoyl, anteiso-C17) + Diphosphate in the cytosol. anteisoheptadecanoyl-phosphatidate cytidylyltransferase (EC 2.7.7.41), encoded by UIQ_RS09590. MetaNetX MNXR80502.
- CDP-1,2-dianteisoheptadecanoylglycerol (14-methyl-hexadecanoyl, anteiso-C17) + Glycerol 3-phosphate => CMP + proton + Phosphatidylglycerophosphate (14-methyl-hexadecanoyl, anteiso-C17) in the cytosol. anteisoheptadecanoyl-CDPdiacylglycerolsn-glycerol-3-phosphate 3-phosphatidyltransferase (EC 2.7.8.5), encoded by UIQ_RS09700. MetaNetX MNXR28717.
- Water + Phosphatidylglycerophosphate (14-methyl-hexadecanoyl, anteiso-C17) => Phosphatidylglycerol (14-methyl-hexadecanoyl, anteiso-C17) + hydrogenphosphate in the cytosol. anteisoheptadecanoyl-Phosphatidylglycerophosphate phosphohydrolase (EC 3.1.3.27), no gene assigned. MetaNetX MNXR28723.
- CDP-1,2-dianteisoheptadecanoylglycerol (14-methyl-hexadecanoyl, anteiso-C17) + L-serine => CMP + proton + Phosphatidylserine (14-methyl-hexadecanoyl, anteiso-C17) in the cytosol. anteisoheptadecanoyl-CDPdiacylglycerol-serine O-phosphatidyltransferase (EC 2.7.8.8), no gene assigned. MetaNetX MNXR28684.
- proton + Phosphatidylserine (14-methyl-hexadecanoyl, anteiso-C17) => Carbon dioxide + Phosphatidylethanolamine (14-methyl-hexadecanoyl, anteiso-C17) in the cytosol. anteisoheptadecanoyl-phosphatidylserine decarboxylase (EC 4.1.1.65), no gene assigned. MetaNetX MNXR28690.
- Water + 1,2-dianteisoheptadecanoyl-sn-glycerol 3-phosphate (14-methyl-hexadecanoyl, anteiso-C17) => 1,2-Dianteisoheptadecanoyl-sn-glycerol + hydrogenphosphate in the cytosol. anteisoheptadecanoyl-phosphatidic acid phosphatase (EC 3.1.3.4), no gene assigned. MetaNetX MNXR28696.
- 1,2-Dianteisoheptadecanoyl-sn-glycerol + UDPglucose <=> proton + Monoglucosyl-1,2 dianteisoheptadecanoylglycerol + UDP in the cytosol. anteisoheptadecanoyl-UDP-glucosyltransferase (monoglucosyl), encoded by UIQ_RS07970. MetaNetX MNXR80529.
- Monoglucosyl-1,2 dianteisoheptadecanoylglycerol + UDPglucose <=> Diglucosyl-1,2 dianteisoheptadecanoylglycerol + proton + UDP in the cytosol. anteisoheptadecanoyl-UDP-glucosyltransferase (diglucosyl), encoded by UIQ_RS07970. MetaNetX MNXR80520.
- 1,2-Dianteisoheptadecanoyl-sn-glycerol + ATP => ADP + proton + 1,2-dianteisoheptadecanoyl-sn-glycerol 3-phosphate (14-methyl-hexadecanoyl, anteiso-C17) in the cytosol. anteisoheptadecanoyl-Diacylglycerol kinase (EC 2.7.1.107), encoded by UIQ_RS11645. MetaNetX MNXR28711.
- Glycerol 3-phosphate + proton + fa1coa,Iso-C14:0 CoA Isotetradecanoyl-CoA => 1-isotetradecanoyl-sn-glycerol 3-phosphate (12-methyl-tridecanoyl, iso-C14) + Coenzyme A in the cytosol. isotetradecanoyl-glycerol-3-phosphate O-acyltransferase (EC 2.3.1.15), encoded by UIQ_RS09400 and UIQ_RS10195. MetaNetX MNXR28664.
- 1-isotetradecanoyl-sn-glycerol 3-phosphate (12-methyl-tridecanoyl, iso-C14) + fa1coa,Iso-C14:0 CoA Isotetradecanoyl-CoA => Coenzyme A + proton + 1,2-diisotetradecanoyl-sn-glycerol 3-phosphate (12-methyl-tridecanoyl, iso-C14) in the cytosol. isotetradecanoyl-1-acylglycerol-3-phosphate O-acyltransferase (EC 2.3.1.51), encoded by UIQ_RS12445. MetaNetX MNXR28673.
- CTP + proton + 1,2-diisotetradecanoyl-sn-glycerol 3-phosphate (12-methyl-tridecanoyl, iso-C14) => CDP-1,2-diisotetradecanoylglycerol (12-methyl-tridecanoyl, iso-C14) + Diphosphate in the cytosol. isotetradecanoyl-phosphatidate cytidylyltransferase (EC 2.7.7.41), encoded by UIQ_RS09590. MetaNetX MNXR80503.
- CDP-1,2-diisotetradecanoylglycerol (12-methyl-tridecanoyl, iso-C14) + Glycerol 3-phosphate => CMP + proton + Phosphatidylglycerophosphate (12-methyltridecanoyl, iso-C14) in the cytosol. isotetradecanoyl-CDPdiacylglycerolsn-glycerol-3-phosphate 3-phosphatidyltransferase (EC 2.7.8.5), encoded by UIQ_RS09700. MetaNetX MNXR28718.